filtered-Reactions.tbl (DriesClose/Validation-PaRMMoSaHN): seleno-amino acid detoxification and volatilization III
Organism: an organism or community that the file does not name
4 reactions and 1 gene.

- H2O + L-Methionine -> NH3 + MTTL + 2-Oxobutyrate in the cytosol. L-methionine methanethiol-lyase (deaminating;2-oxobutanoate-forming) (EC 4.4.1.11), encoded by NOEMGP_01710. KEGG R00654; MetaNetX MNXR101474.
- H2O + Selenomethionine <-> NH3 + 2-Oxobutyrate + Methaneselenol in the cytosol. Selenomethionine methanethiol-lyase (deaminating) (EC 4.4.1.11), encoded by NOEMGP_01710. KEGG R04770; MetaNetX MNXR109104.
- L-Methionine <-> MTTL + 2-Aminobut-2-enoate in the cytosol. L-methionine methanethiol-lyase (EC 4.4.1.11), encoded by NOEMGP_01710. KEGG R08635; MetaNetX MNXR112155.
- H2O + 2-Aminobut-2-enoate -> NH3 + 2-Oxobutyrate in the cytosol. 2-Aminobut-2-enoate aminohydrolase (spontaneous) (EC 4.4.1.2), encoded by NOEMGP_01710. KEGG R08637; MetaNetX MNXR112157.